A KEGG organism pathway
Organism: Piezobacter thermophilus JCM 14636 (Prokaryotes > Bacteria > Alphaproteobacteria > Rhodobacterales)
The steps and any description are KEGG's general ones. This genome's genes are matched to them by orthology.
Only part of this genome's gene assignments is listed here.

Reactions
Acetyl-[acyl-carrier protein] + Malonyl-[acyl-carrier protein] => Acetoacetyl-[acp]. Acetyl-[acyl-carrier protein] + Malonyl-[acyl-carrier protein] <=> Acetoacetyl-[acp] + CO2 + Acyl-carrier protein (R04355, EC 2.3.1.179, 2.3.1.41). Catalysed by 3-oxoacyl-[acyl-carrier-protein] synthase I: fabB (JCM14636_26430); 3-oxoacyl-[acyl-carrier-protein] synthase II: fabF (JCM14636_22790).
(3R)-3-Hydroxybutanoyl-[acyl-carrier protein] => But-2-enoyl-[acyl-carrier protein]. (3R)-3-Hydroxybutanoyl-[acyl-carrier protein] <=> But-2-enoyl-[acyl-carrier protein] + H2O (R04428, EC 4.2.1.59). Catalysed by 3-hydroxyacyl-[acyl-carrier protein] dehydratase / trans-2-decenoyl-[acyl-carrier protein] isomerase: fabA (JCM14636_26420).
Butyryl-[acp] + Malonyl-[acyl-carrier protein] => 3-Oxohexanoyl-[acp]. Butyryl-[acp] + Malonyl-[acyl-carrier protein] <=> 3-Oxohexanoyl-[acp] + CO2 + Acyl-carrier protein (R04952, EC 2.3.1.179, 2.3.1.41). Catalysed by 3-oxoacyl-[acyl-carrier-protein] synthase I: fabB; 3-oxoacyl-[acyl-carrier-protein] synthase II: fabF.
(3R)-3-Hydroxyhexanoyl-[acyl-carrier protein] => trans-Hex-2-enoyl-[acp]. (3R)-3-Hydroxyhexanoyl-[acyl-carrier protein] <=> trans-Hex-2-enoyl-[acp] + H2O (R04954, EC 4.2.1.59). Catalysed by 3-hydroxyacyl-[acyl-carrier protein] dehydratase / trans-2-decenoyl-[acyl-carrier protein] isomerase: fabA.
Hexanoyl-[acp] + Malonyl-[acyl-carrier protein] => 3-Oxooctanoyl-[acp]. Hexanoyl-[acp] + Malonyl-[acyl-carrier protein] <=> 3-Oxooctanoyl-[acp] + CO2 + Acyl-carrier protein (R04957, EC 2.3.1.179, 2.3.1.41). Catalysed by 3-oxoacyl-[acyl-carrier-protein] synthase I: fabB; 3-oxoacyl-[acyl-carrier-protein] synthase II: fabF.
(3R)-3-Hydroxyoctanoyl-[acyl-carrier protein] => trans-Oct-2-enoyl-[acp]. (3R)-3-Hydroxyoctanoyl-[acyl-carrier protein] <=> trans-Oct-2-enoyl-[acp] + H2O (R04537, EC 4.2.1.59). Catalysed by 3-hydroxyacyl-[acyl-carrier protein] dehydratase / trans-2-decenoyl-[acyl-carrier protein] isomerase: fabA.
Octanoyl-[acp] + Malonyl-[acyl-carrier protein] => 3-Oxodecanoyl-[acp]. Octanoyl-[acp] + Malonyl-[acyl-carrier protein] <=> 3-Oxodecanoyl-[acp] + CO2 + Acyl-carrier protein (R04960, EC 2.3.1.179, 2.3.1.41). Catalysed by 3-oxoacyl-[acyl-carrier-protein] synthase I: fabB; 3-oxoacyl-[acyl-carrier-protein] synthase II: fabF.
(3R)-3-Hydroxydecanoyl-[acyl-carrier protein] => trans-Dec-2-enoyl-[acp]. (3R)-3-Hydroxydecanoyl-[acyl-carrier protein] <=> trans-Dec-2-enoyl-[acp] + H2O (R04535, EC 4.2.1.59). Catalysed by 3-hydroxyacyl-[acyl-carrier protein] dehydratase / trans-2-decenoyl-[acyl-carrier protein] isomerase: fabA.
Decanoyl-[acp] + Malonyl-[acyl-carrier protein] => 3-Oxododecanoyl-[acp]. Decanoyl-[acp] + Malonyl-[acyl-carrier protein] <=> 3-Oxododecanoyl-[acp] + CO2 + Acyl-carrier protein (R04963, EC 2.3.1.179, 2.3.1.41). Catalysed by 3-oxoacyl-[acyl-carrier-protein] synthase I: fabB; 3-oxoacyl-[acyl-carrier-protein] synthase II: fabF.
(3R)-3-Hydroxydodecanoyl-[acyl-carrier protein] => trans-Dodec-2-enoyl-[acp]. (3R)-3-Hydroxydodecanoyl-[acyl-carrier protein] <=> trans-Dodec-2-enoyl-[acp] + H2O (R04965, EC 4.2.1.59). Catalysed by 3-hydroxyacyl-[acyl-carrier protein] dehydratase / trans-2-decenoyl-[acyl-carrier protein] isomerase: fabA.
Dodecanoyl-[acyl-carrier protein] + Malonyl-[acyl-carrier protein] => 3-Oxotetradecanoyl-[acp]. Dodecanoyl-[acyl-carrier protein] + Malonyl-[acyl-carrier protein] <=> 3-Oxotetradecanoyl-[acp] + CO2 + Acyl-carrier protein (R04726, EC 2.3.1.179, 2.3.1.41). Catalysed by 3-oxoacyl-[acyl-carrier-protein] synthase I: fabB; 3-oxoacyl-[acyl-carrier-protein] synthase II: fabF.
(3R)-3-Hydroxytetradecanoyl-[acyl-carrier protein] => trans-Tetradec-2-enoyl-[acp]. (3R)-3-Hydroxytetradecanoyl-[acyl-carrier protein] <=> trans-Tetradec-2-enoyl-[acp] + H2O (R04568, EC 4.2.1.59). Catalysed by 3-hydroxyacyl-[acyl-carrier protein] dehydratase / trans-2-decenoyl-[acyl-carrier protein] isomerase: fabA.
Tetradecanoyl-[acp] + Malonyl-[acyl-carrier protein] => 3-Oxohexadecanoyl-[acp]. Tetradecanoyl-[acp] + Malonyl-[acyl-carrier protein] <=> 3-Oxohexadecanoyl-[acp] + CO2 + Acyl-carrier protein (R04968, EC 2.3.1.179, 2.3.1.41). Catalysed by 3-oxoacyl-[acyl-carrier-protein] synthase I: fabB; 3-oxoacyl-[acyl-carrier-protein] synthase II: fabF.
(3R)-3-Hydroxypalmitoyl-[acyl-carrier protein] => trans-Hexadec-2-enoyl-[acp]. (3R)-3-Hydroxypalmitoyl-[acyl-carrier protein] <=> trans-Hexadec-2-enoyl-[acp] + H2O (R04544, EC 4.2.1.59). Catalysed by 3-hydroxyacyl-[acyl-carrier protein] dehydratase / trans-2-decenoyl-[acyl-carrier protein] isomerase: fabA.
Hexadecanoyl-[acp] => 3-Oxostearoyl-[acp]. Hexadecanoyl-[acp] + Malonyl-[acyl-carrier protein] <=> 3-Oxostearoyl-[acp] + Acyl-carrier protein + CO2 (R07762, EC 2.3.1.179, 2.3.1.41). Catalysed by 3-oxoacyl-[acyl-carrier-protein] synthase I: fabB; 3-oxoacyl-[acyl-carrier-protein] synthase II: fabF.

Name of this pathway: Fatty acid metabolism - Piezobacter thermophilus JCM 14636
KEGG pathway pthr01212
Class: Pathway map
